Thiamine metabolism in Ligilactobacillus salivarius
Subsystem of Lactobacillus salivarius strain 866_LSAL (Tjmoutinho/Lactobacillus), a genome-scale metabolic model of Ligilactobacillus salivarius. It holds 6 reactions and 5 genes.
The model file names no subsystems; reactions are grouped by the subsystem or pathway that their identifiers have in BiGG, VMH, KEGG or MetaCyc, so a group may be only a fragment of its pathway.

reaction | equation | compartment | EC | gene rule | PMID
rxn00440_c: ATP:thiamine diphosphotransferase | ATP + Thiamin <=> AMP + TPP + H+ | cytosol | 2.7.6.2 | 1624_._27_._peg_._197 | -
rxn00438_c: ATP:thiamin-phosphate phosphotransferase | ATP + H+ + Thiamine phosphate <=> ADP + TPP | cytosol | 2.7.4.16 | 1624_._27_._peg_._262 | -
rxn01537_c: Thiamin hydrolase | H2O + Thiamin => H+ + Toxopyrimidine + 4-Methyl-5--2-hydroxyethyl-thiazole | cytosol | 3.5.99.2 | 1624_._27_._peg_._1223 | -
rxn02484_c: ATP:4-amino-5-hydroxymethyl-2-methylpyrimidine 5-phosphotransferase | ATP + Toxopyrimidine <=> ADP + H+ + 4-Amino-5-phosphomethyl-2-methylpyrimidine | cytosol | 2.7.1.49 | 1624_._27_._peg_._835 | -
rxn03108_c: ATP:4-amino-2-methyl-5-phosphomethylpyrimidine phosphotransferase | ATP + H+ + 4-Amino-5-phosphomethyl-2-methylpyrimidine <=> ADP + 4-Amino-2-methyl-5-diphosphomethylpyrimidine | cytosol | 2.7.4.7 | 1624_._27_._peg_._835 | -
rxn03909_c: 1-Deoxy-D-xylulose-5-phosphate pyruvate-lyase (carboxylating) | Pyruvate + H+ + Glyceraldehyde3-phosphate => CO2 + 1-deoxy-D-xylulose5-phosphate | cytosol | 2.2.1.7 | 1624_._27_._peg_._337 | -

Genes: 1624_._27_._peg_._835, 1624_._27_._peg_._197, 1624_._27_._peg_._1223, 1624_._27_._peg_._337, 1624_._27_._peg_._262